Biotin metabolism in Staphylococcus aureus M0108
Subsystem of AGORA2 Staphylococcus aureus M0108, a genome-scale metabolic model of Staphylococcus aureus M0108, version 2.01. It holds 4 reactions and 5 genes.

- L-alanine + H+ + Pimeloyl-CoA ⇌ 8-Amino-7-oxononanoate + CO2 + CoA in the cytosol. 8-amino-7-oxononanoate synthase (EC 2.3.1.47), no gene assigned.
- 8-Amino-7-oxononanoate + S-Adenosyl-L-methionine ⇌ S-Adenosyl-4-methylthio-2-oxobutanoate + 7,8-Diaminononanoate in the cytosol. adenosylmethionine-8-amino-7-oxononanoate transaminase (EC 2.6.1.62), encoded by 1158510.3.2359.peg.
- Holocarboxylase (biotin covalent bound to Lys residue of apoC) + ATP + Bicarbonate → ADP + Carboxybiotin-carboxyl-carrier protein + H+ + phosphate in the cytosol. biotin-carboxyl-carrier-protein:carbon-dioxide ligase (ADP-forming), encoded by UG3_RS11020 and UG3_RS11365 and unknown gene and UG3_RS11360.
- S-Adenosyl-L-methionine + Dethiobiotin + Sulfur → Biotin + 5-Deoxyadenosine + H+ + L-methionine in the cytosol. Biotin synthase (EC 2.8.1.6), encoded by 1158510.3.2358.peg.